Aminosugar metabolism in Dorea nov ERR2230118
Subsystem of AGORA2 Dorea nov ERR2230118, a genome-scale metabolic model of Dorea nov ERR2230118, version 2.01. It holds 12 reactions and 13 genes.

- N-acetylneuraminate -> N-acetyl-D-mannosamine + Pyruvate in the cytosol. N-Acetylneuraminate lyase (EC 4.1.3.3), encoded by ERR2230118.contigs.RAST.CDS.3319. Rhea 23299; KEGG R01811; MetaNetX MNXR95296.
- N-acetyl-D-mannosamine + ATP -> N-acetyl-D-mannosamine 6-phosphate(2-) + ADP + H+ in the cytosol. N-Acetyl-D-Mannosamine Kinase (EC 2.7.1.60), encoded by ERR2230118.contigs.RAST.CDS.3322. Rhea 25256; KEGG R02705; MetaNetX MNXR95805.
- N-acetyl-D-mannosamine 6-phosphate(2-) <-> N-acetyl-D-glucosamine 6-phosphate(2-) in the cytosol. N-acetylmannosamine 6-phosphate epimerase (EC 5.1.3.9), encoded by ERR2230118.contigs.RAST.CDS.3318. MetaNetX MNXR81674.
- N-acetyl-D-glucosamine 6-phosphate(2-) + H2O -> Acetate + D-Glucosamine 6-phosphate in the cytosol. N-Acetylglucosamine-6-Phosphate Deacetylase (EC 3.5.1.25), encoded by ERR2230118.contigs.RAST.CDS.3324. Rhea 22939; KEGG R02059; MetaNetX MNXR95528.
- D-Glucosamine 6-phosphate + H2O -> D-Fructose 6-phosphate + Ammonium in the cytosol. Glucosamine-6-Phosphate Deaminase (EC 3.5.99.6), encoded by ERR2230118.contigs.RAST.CDS.3316 or ERR2230118.contigs.RAST.CDS.208. Rhea 12175; KEGG R00765; MetaNetX MNXR99905.
- D-Fructose 6-phosphate + L-glutamine -> D-Glucosamine 6-phosphate + L-glutamate in the cytosol. Glutamine-Fructose-6-Phosphate Transaminase (EC 2.6.1.16), encoded by ERR2230118.contigs.RAST.CDS.2105. MetaNetX MNXR100107.
- N-Acetyl-D-glucosamine 1-phosphate + H+ + UTP -> Diphosphate + UDP-N-acetyl-alpha-D-glucosamine(2-) in the cytosol. UDP-N-Acetylglucosamine Diphosphorylase (EC 2.7.7.23), encoded by unknown gene and ERR2230118.contigs.RAST.CDS.935. MetaNetX MNXR105033.
- UDP-N-acetyl-alpha-D-glucosamine(2-) <-> UDP-N-acetyl-D-mannosamine in the cytosol. UDP-N-acetylglucosamine 2-epimerase (EC 5.1.3.14), no gene assigned. MetaNetX MNXR55976.
- UDP-N-acetyl-D-mannosamine + Undecaprenyl diphospho N-acetyl-glucosamine <-> N-Acetyl-beta-D-mannosaminyl-1,4-N-acetyl-D- glucosaminyldiphosphoundecaprenol + H+ + UDP in the cytosol. beta-1,4-N-acetylmannosaminyltransferase (EC 2.4.1.187), no gene assigned. MetaNetX MNXR71097.
- UDP-N-acetyl-alpha-D-glucosamine(2-) <-> UDP-N-acetyl-D-galactosamine(2-) in the cytosol. UDP-N-Acetylglucosamine 4-Epimerase (EC 5.1.3.7), encoded by ERR2230118.contigs.RAST.CDS.2669 or ERR2230118.contigs.RAST.CDS.255 or ERR2230118.contigs.RAST.CDS.1040. MetaNetX MNXR55978.
- Phosphoenolpyruvate + UDP-N-acetyl-alpha-D-glucosamine(2-) <-> phosphate + UDP-N-acetyl-3-O-(1-carboxyvinyl)-D-glucosamine in the cytosol. UDP-N-acetylglucosamine 1-carboxyvinyltransferase (EC 2.5.1.7), encoded by ERR2230118.contigs.RAST.CDS.2010. MetaNetX MNXR55980.
- UDP-D-galactose(2-) -> UDP-D-galacto-1,4-furanose in the cytosol. UDPgalactopyranose mutase (EC 5.4.99.9), encoded by ERR2230118.contigs.RAST.CDS.2103. MetaNetX MNXR55999.